Gut microbiome atlas model msp_0258: Folate biosynthesis
Organism: Firmicutes bacterium CAG:102 (metagenomic species pangenome msp_0258)
8 reactions.
The model file names no subsystems; reactions are grouped by the subsystem or pathway that their identifiers have in BiGG, VMH, KEGG or MetaCyc, so a group may be only a fragment of its pathway.

1. GTP 7,8-8,9-dihydrolase (rxn00302), EC 3.5.4.16
   H2O + GTP → Formamidopyrimidine nucleoside triphosphate  (cytosol)

2. Formamidopyrimidine nucleoside triphosphate 7,8-8,9-dihydrolase (rxn03419), EC 3.5.4.16
   H2O + Formamidopyrimidine nucleoside triphosphate ⇌ Formate + H+ + 2,5-Diaminopyrimidine nucleoside triphosphate  (cytosol)

3. GTP 7,8-8,9-dihydrolase (rxn03421), EC 3.5.4.16, 6.-.-.-
   2,5-Diaminopyrimidine nucleoside triphosphate ⇌ 2,5-Diamino-6-(5'-triphosphoryl-3',4'-trihydroxy-2'-oxopentyl)- amino-4-oxopyrimidine  (cytosol)

4. 2-Amino-4-hydroxy-6-(erythro-1,2,3-trihydroxypropyl) (rxn03174), EC 3.5.4.16
   2,5-Diamino-6-(5'-triphosphoryl-3',4'-trihydroxy-2'-oxopentyl)- amino-4-oxopyrimidine → H2O + 7,8-Dihydroneopterin 3'-triphosphate  (cytosol)

5. 2-Amino-4-hydroxy-6-(erythro-1,2,3-trihydroxypropyl) (rxn02986), EC 4.2.3.12
   7,8-Dihydroneopterin 3'-triphosphate ⇌ H+ + Triphosphate + 6-Pyruvoyltetrahydropterin  (cytosol)

6. 2-Amino-4-hydroxy-6-(erythro-1,2,3-trihydroxypropyl) (rxn03167), EC 3.1.3.1
   3 H2O + 7,8-Dihydroneopterin 3'-triphosphate → 3 Phosphate + 3 H+ + Dihydroneopterin  (cytosol)

7. Tetrahydrofolate:L-glutamate gamma-ligase (ADP-forming) (rxn00689), EC 6.3.2.17
   ATP + L-Glutamate + Tetrahydrofolate → ADP + Phosphate + H+ + THF-L-glutamate  (cytosol)

8. 7,8-dihydropteroate:L-glutamate ligase (ADP-forming) (rxn01603), EC 6.3.2.12, 6.3.2.17
   ATP + L-Glutamate + Dihydropteroate → ADP + Phosphate + H+ + Dihydrofolate  (cytosol)